A KEGG organism pathway
Organism: Solobacterium moorei (Prokaryotes > Bacteria > other Bacillota > Solobacterium)
Genes are placed on KEGG's reference pathway by orthology. The organism may not use every step.

[Reaction sequence 1 (genes listed for only part of it)]
1. IMP => Xanthosine 5'-phosphate. IMP + NAD+ + H2O <=> Xanthosine 5'-phosphate + NADH + H+ (R01130, EC 1.1.1.205). Catalysed by IMP dehydrogenase: RGT18_12630.
2. Xanthosine 5'-phosphate => GMP. ATP + Xanthosine 5'-phosphate + Ammonia <=> AMP + Diphosphate + GMP (R01230, EC 6.3.5.2). Catalysed by GMP synthase (glutamine-hydrolysing): guaA (RGT18_03520). Alternatively: ATP + Xanthosine 5'-phosphate + L-Glutamine + H2O <=> AMP + Diphosphate + GMP + L-Glutamate (R01231, EC 6.3.5.2). Catalysed by GMP synthase (glutamine-hydrolysing): guaA.
3. GMP <=> GDP. ATP + GMP <=> ADP + GDP (R00332, EC 2.7.4.8). Catalysed by guanylate kinase: gmk (RGT18_12950).
4. GDP <=> GTP. Reaction R00330. No gene is listed for this step.

[Reaction sequence 2 (genes listed for only part of it)]
1. ADP => dADP. dADP + Thioredoxin disulfide + H2O <=> Thioredoxin + ADP (R02017, EC 1.17.4.1). Catalysed by ribonucleoside-diphosphate reductase alpha chain: RGT18_05770; ribonucleoside-diphosphate reductase beta chain: RGT18_05780.
2. dADP <=> dATP. Reaction R01137. No gene is listed for this step.
3. New starting compound: GDP => dGDP. dGDP + Thioredoxin disulfide + H2O <=> GDP + Thioredoxin (R02019, EC 1.17.4.1). Catalysed by ribonucleoside-diphosphate reductase alpha chain: RGT18_05770; ribonucleoside-diphosphate reductase beta chain: RGT18_05780.
4. dGDP <=> dGTP. Reaction R01857. No gene is listed for this step.
5. New starting compound: CDP => dCDP. dCDP + Thioredoxin disulfide + H2O <=> Thioredoxin + CDP (R02024, EC 1.17.4.1). Catalysed by ribonucleoside-diphosphate reductase alpha chain: RGT18_05770; ribonucleoside-diphosphate reductase beta chain: RGT18_05780.
6. dCDP <=> dCTP. Reaction R02326. No gene is listed for this step.
7. New starting compound: UDP <=> dUDP. dUDP + Thioredoxin disulfide + H2O <=> Thioredoxin + UDP (R02018, EC 1.17.4.1). Catalysed by ribonucleoside-diphosphate reductase alpha chain: RGT18_05770; ribonucleoside-diphosphate reductase beta chain: RGT18_05780.
8. dUDP <=> dUTP. Reaction R02331. No gene is listed for this step.

[Reaction sequence 3 (genes listed for only part of it)]
1. AMP => IMP. Reaction R00181. No gene is listed for this step.
2. IMP => Inosine. IMP + H2O <=> Inosine + Orthophosphate (R01126, EC 3.1.3.5). Catalysed by 5'-nucleotidase / UDP-sugar diphosphatase: RGT18_13000.
3. From the substrate of step 1: AMP => Adenosine. AMP + H2O <=> Adenosine + Orthophosphate (R00183, EC 3.1.3.5). Catalysed by 5'-nucleotidase / UDP-sugar diphosphatase: RGT18_13000.
4. Adenosine => Inosine. Adenosine + H2O <=> Inosine + Ammonia (R01560, EC 3.5.4.4). Catalysed by adenosine deaminase: add (RGT18_03970).
5. Inosine <=> Hypoxanthine. Inosine + Orthophosphate <=> Hypoxanthine + alpha-D-Ribose 1-phosphate (R01863, EC 2.4.2.1). Catalysed by purine-nucleoside phosphorylase: deoD (RGT18_05690).
6. Hypoxanthine => Xanthine. Reaction R01768 or R01769. No gene is listed for this step.
7. Xanthine => Urate. Reaction R02103 or R02107. No gene is listed for this step.

[Reaction sequence 4 (genes listed for only part of it)]
1. IMP => N6-(1,2-Dicarboxyethyl)-AMP. GTP + IMP + L-Aspartate <=> GDP + Orthophosphate + N6-(1,2-Dicarboxyethyl)-AMP (R01135, EC 6.3.4.4). Catalysed by adenylosuccinate synthase: RGT18_12050.
2. N6-(1,2-Dicarboxyethyl)-AMP => AMP. N6-(1,2-Dicarboxyethyl)-AMP <=> Fumarate + AMP (R01083, EC 4.3.2.2). Catalysed by adenylosuccinate lyase: purB (RGT18_12020).
3. AMP <=> ADP. ATP + AMP <=> 2 ADP (R00127, EC 2.7.4.3). Catalysed by adenylate kinase: RGT18_24260.
4. ADP <=> ATP. Reaction R00331. No gene is listed for this step.

[Reaction sequence 5 (genes listed for only part of it)]
1. UDP <=> dUDP. Reaction R02018 (RGT18_05770, RGT18_05780), as in step 7 of reaction sequence 2.
2. dUDP <=> dUTP. Reaction R02331. No gene is listed for this step.
3. dUTP => dUMP. dUTP + H2O <=> dUMP + Diphosphate (R02100, EC 3.6.1.23). Catalysed by dUTP diphosphatase: RGT18_21410.
4. dUMP => dTMP. Reaction R02101 or R06613. No gene is listed for this step.
5. dTMP => dTDP. ATP + dTMP <=> ADP + dTDP (R02094, EC 2.7.4.9). Catalysed by dTMP kinase: tmk (RGT18_25540).
6. dTDP <=> dTTP. Reaction R02093. No gene is listed for this step.

[Reaction sequence 6 (genes listed for only part of it)]
1. GMP => Guanosine. GMP + H2O <=> Guanosine + Orthophosphate (R01227, EC 3.1.3.5). Catalysed by 5'-nucleotidase / UDP-sugar diphosphatase: RGT18_13000.
2. Guanosine <=> Guanine. Guanosine + Orthophosphate <=> Guanine + alpha-D-Ribose 1-phosphate (R02147, EC 2.4.2.1). Catalysed by purine-nucleoside phosphorylase: deoD.
3. Guanine => Xanthine. Reaction R01676. No gene is listed for this step.
4. Xanthine => Urate. Reaction R02103 or R02107. No gene is listed for this step.

[Further reactions]
- UMP <=> UDP. ATP + UMP <=> ADP + UDP (R00158, EC 2.7.4.22). Catalysed by uridylate kinase: pyrH (RGT18_17210).
- Adenine <=> AMP. AMP + Diphosphate <=> Adenine + 5-Phospho-alpha-D-ribose 1-diphosphate (R00190, EC 2.4.2.7). Catalysed by adenine phosphoribosyltransferase: RGT18_14700.
- Hypoxanthine => IMP. IMP + Diphosphate <=> Hypoxanthine + 5-Phospho-alpha-D-ribose 1-diphosphate (R01132, EC 2.4.2.8). Catalysed by hypoxanthine phosphoribosyltransferase: hpt (RGT18_01810).
- GMP => IMP. IMP + Ammonia + NADP+ <=> GMP + NADPH + H+ (R01134, EC 1.7.1.7). Catalysed by GMP reductase: guaC (RGT18_04950).
- dGMP => Deoxyguanosine. dGMP + H2O <=> Deoxyguanosine + Orthophosphate (R01968, EC 3.1.3.5). Catalysed by 5'-nucleotidase / UDP-sugar diphosphatase: RGT18_13000.
- Deoxyguanosine <=> Guanine. Deoxyguanosine + Orthophosphate <=> Guanine + 2-Deoxy-D-ribose 1-phosphate (R01969, EC 2.4.2.1). Catalysed by purine-nucleoside phosphorylase: deoD.
- Guanine => GMP. GMP + Diphosphate <=> Guanine + 5-Phospho-alpha-D-ribose 1-diphosphate (R01229, EC 2.4.2.22, 2.4.2.8). Catalysed by hypoxanthine phosphoribosyltransferase: hpt; xanthine phosphoribosyltransferase: RGT18_10360.
- dGMP <=> dGDP. ATP + dGMP <=> ADP + dGDP (R02090, EC 2.7.4.8). Catalysed by guanylate kinase: gmk.
- Uracil => UMP. UMP + Diphosphate <=> Uracil + 5-Phospho-alpha-D-ribose 1-diphosphate (R00966, EC 2.4.2.9). Catalysed by uracil phosphoribosyltransferase: upp (RGT18_01770); pyrimidine operon attenuation protein / uracil phosphoribosyltransferase: pyrR (RGT18_02170).
- UMP => Uridine. UMP + H2O <=> Uridine + Orthophosphate (R00963, EC 3.1.3.5). Catalysed by 5'-nucleotidase / UDP-sugar diphosphatase: RGT18_13000.
- Uridine => UMP. ATP + Uridine <=> ADP + UMP (R00964, EC 2.7.1.48). Catalysed by uridine kinase: udk (RGT18_13670), RGT18_22800.
- Uridine => UMP. GTP + Uridine <=> GDP + UMP (R00968, EC 2.7.1.48). Catalysed by uridine kinase: udk, RGT18_22800.
- Uridine => Uracil. Uridine + H2O <=> Uracil + D-Ribose (R01080, EC 3.2.2.3, 3.2.2.8). Catalysed by pyrimidine-specific ribonucleoside hydrolase: rihA (RGT18_04020).
- Uridine <=> Uracil. Uridine + Orthophosphate <=> Uracil + alpha-D-Ribose 1-phosphate (R01876, EC 2.4.2.3). Catalysed by uridine phosphorylase: udp_1 (RGT18_02530), RGT18_03960, udp_2 (RGT18_08600).
- CMP => Cytidine. CMP + H2O <=> Cytidine + Orthophosphate (R00511, EC 3.1.3.5). Catalysed by 5'-nucleotidase / UDP-sugar diphosphatase: RGT18_13000.
- Cytidine => CMP. ATP + Cytidine <=> ADP + CMP (R00513, EC 2.7.1.48). Catalysed by uridine kinase: udk, RGT18_22800.
- CMP <=> CDP. ATP + CMP <=> ADP + CDP (R00512, EC 2.7.4.25). Catalysed by CMP/dCMP kinase: cmk (RGT18_11830).
- Cytidine => CMP. GTP + Cytidine <=> GDP + CMP (R00517, EC 2.7.1.48). Catalysed by uridine kinase: udk, RGT18_22800.
- Cytidine => Uridine. Cytidine + H2O <=> Uridine + Ammonia (R01878, EC 3.5.4.5). Catalysed by cytidine deaminase: RGT18_11300.
- Cytidine => Cytosine. Cytidine + H2O <=> Cytosine + D-Ribose (R02137, EC 3.2.2.8). Catalysed by pyrimidine-specific ribonucleoside hydrolase: rihA.
- dCMP => dUMP. dCMP + H2O <=> dUMP + Ammonia (R01663, EC 3.5.4.12). Catalysed by dCMP deaminase: RGT18_12260.
- dUMP => dUDP. ATP + dUMP <=> ADP + dUDP (R02098, EC 2.7.4.9). Catalysed by dTMP kinase: tmk.
- dUMP => Deoxyuridine. dUMP + H2O <=> Deoxyuridine + Orthophosphate (R02102, EC 3.1.3.5). Catalysed by 5'-nucleotidase / UDP-sugar diphosphatase: RGT18_13000.
- Deoxyuridine => dUMP. ATP + Deoxyuridine <=> ADP + dUMP (R02099, EC 2.7.1.21). Catalysed by thymidine kinase: RGT18_12820.
- dCMP => Deoxycytidine. dCMP + H2O <=> Deoxycytidine + Orthophosphate (R01664, EC 3.1.3.5). Catalysed by 5'-nucleotidase / UDP-sugar diphosphatase: RGT18_13000.
- dCMP <=> dCDP. ATP + dCMP <=> ADP + dCDP (R01665, EC 2.7.4.25). Catalysed by CMP/dCMP kinase: cmk.
- Deoxycytidine => Deoxyuridine. Deoxycytidine + H2O <=> Deoxyuridine + Ammonia (R02485, EC 3.5.4.5). Catalysed by cytidine deaminase: RGT18_11300.
- dTMP => Thymidine. dTMP + H2O <=> Thymidine + Orthophosphate (R01569, EC 3.1.3.5). Catalysed by 5'-nucleotidase / UDP-sugar diphosphatase: RGT18_13000.
- Thymidine => dTMP. ATP + Thymidine <=> ADP + dTMP (R01567, EC 2.7.1.21). Catalysed by thymidine kinase: RGT18_12820.
- dTTP => dTMP. dTTP + H2O <=> dTMP + Diphosphate (R11323, EC 3.6.1.-). Catalysed by nucleoside triphosphate pyrophosphatase: RGT18_05750.
- Adenosine <=> Adenine. Adenosine + Orthophosphate <=> Adenine + alpha-D-Ribose 1-phosphate (R01561, EC 2.4.2.1). Catalysed by purine-nucleoside phosphorylase: deoD.
- Xanthine => Xanthosine 5'-phosphate. Xanthosine 5'-phosphate + Diphosphate <=> Xanthine + 5-Phospho-alpha-D-ribose 1-diphosphate (R02142, EC 2.4.2.22, 2.4.2.8). Catalysed by hypoxanthine phosphoribosyltransferase: hpt; xanthine phosphoribosyltransferase: RGT18_10360.
- Xanthosine 5'-phosphate => Xanthosine. Xanthosine 5'-phosphate + H2O <=> Xanthosine + Orthophosphate (R02719, EC 3.1.3.5). Catalysed by 5'-nucleotidase / UDP-sugar diphosphatase: RGT18_13000.
- Xanthosine <=> Xanthine. Xanthosine + Orthophosphate <=> Xanthine + alpha-D-Ribose 1-phosphate (R02297, EC 2.4.2.1). Catalysed by purine-nucleoside phosphorylase: deoD.
- ATP => dATP. ATP + Formate <=> dATP + CO2 + H2O (R11634, EC 1.1.98.6). Catalysed by ribonucleoside-triphosphate reductase (formate): nrdD (RGT18_09270), RGT18_23670.
- GTP => dGTP. GTP + Formate <=> dGTP + CO2 + H2O (R11633, EC 1.1.98.6). Catalysed by ribonucleoside-triphosphate reductase (formate): nrdD, RGT18_23670.
- UTP => UMP. UTP + H2O <=> UMP + Diphosphate (R00662, EC 3.6.1.-). Catalysed by nucleoside triphosphate pyrophosphatase: RGT18_05750.
- UTP => dUTP. UTP + Formate <=> dUTP + CO2 + H2O (R11635, EC 1.1.98.6). Catalysed by ribonucleoside-triphosphate reductase (formate): nrdD, RGT18_23670.
- CTP => CMP. CTP + H2O <=> CMP + Diphosphate (R00515, EC 3.6.1.-). Catalysed by nucleoside triphosphate pyrophosphatase: RGT18_05750.
- CTP => dCTP. CTP + Formate <=> dCTP + CO2 + H2O (R11636, EC 1.1.98.6). Catalysed by ribonucleoside-triphosphate reductase (formate): nrdD, RGT18_23670.
- XTP => Xanthosine 5'-phosphate. XTP + H2O <=> Xanthosine 5'-phosphate + Diphosphate (R02720, EC 3.6.1.66). Catalysed by XTP/dITP diphosphohydrolase: RGT18_13480.
- dITP => 2'-Deoxyinosine 5'-phosphate. dITP + H2O <=> 2'-Deoxyinosine 5'-phosphate + Diphosphate (R03531, EC 3.6.1.66). Catalysed by XTP/dITP diphosphohydrolase: RGT18_13480.
- 2'-Deoxyinosine 5'-phosphate => Deoxyinosine. 2'-Deoxyinosine 5'-phosphate + H2O <=> Deoxyinosine + Orthophosphate (R12958, EC 3.1.3.5). Catalysed by 5'-nucleotidase / UDP-sugar diphosphatase: RGT18_13000.
- Deoxyinosine <=> Hypoxanthine. Deoxyinosine + Orthophosphate <=> Hypoxanthine + 2-Deoxy-D-ribose 1-phosphate (R02748, EC 2.4.2.1). Catalysed by purine-nucleoside phosphorylase: deoD.
- dAMP <=> dADP. ATP + dAMP <=> ADP + dADP (R01547, EC 2.7.4.3). Catalysed by adenylate kinase: RGT18_24260.
- dAMP => Deoxyadenosine. dAMP + H2O <=> Deoxyadenosine + Orthophosphate (R02088, EC 3.1.3.5). Catalysed by 5'-nucleotidase / UDP-sugar diphosphatase: RGT18_13000.
- Deoxyadenosine => Deoxyinosine. Deoxyadenosine + H2O <=> Deoxyinosine + Ammonia (R02556, EC 3.5.4.4). Catalysed by adenosine deaminase: add.
- Deoxyadenosine <=> Adenine. Deoxyadenosine + Orthophosphate <=> Adenine + 2-Deoxy-D-ribose 1-phosphate (R02557, EC 2.4.2.1). Catalysed by purine-nucleoside phosphorylase: deoD.

Name of this pathway: Nucleotide metabolism - Solobacterium moorei
KEGG pathway smoe01232
Class: Pathway map
